Carbon fixation in photosynthetic organisms - Novosphingobium sp. BL-52-GroH
KEGG pathway novb00710
Organism: Novosphingobium sp. BL-52-GroH (Prokaryotes > Bacteria > Alphaproteobacteria > Novosphingobium)
The steps and any description are KEGG's general ones. This genome's genes are matched to them by orthology.
Only part of this genome's gene assignments is listed here.
Class: Metabolism > Energy metabolism

## Reductive pentose phosphate cycle (Calvin cycle) (module M00165, partly present)
1) CO2 + D-Ribulose 1,5-bisphosphate => 3-Phospho-D-glycerate. Reaction R00024.
2) 3-Phospho-D-glycerate => 3-Phospho-D-glyceroyl phosphate. Reaction R01512.
3) 3-Phospho-D-glyceroyl phosphate => D-Glyceraldehyde 3-phosphate. D-Glyceraldehyde 3-phosphate + Orthophosphate + NAD+ <=> 3-Phospho-D-glyceroyl phosphate + NADH + H+ (R01061, EC 1.2.1.12). Catalysed by glyceraldehyde 3-phosphate dehydrogenase (phosphorylating): gap (ACFFDA_15460).
4) D-Glyceraldehyde 3-phosphate <=> Glycerone phosphate (R01015, EC 5.3.1.1). Catalysed by triosephosphate isomerase (TIM): tpiA (ACFFDA_14295).
5) D-Glyceraldehyde 3-phosphate + Glycerone phosphate => D-Fructose 1,6-bisphosphate. Reaction R01068.
6) D-Fructose 1,6-bisphosphate => D-Fructose 6-phosphate. D-Fructose 1,6-bisphosphate + H2O <=> D-Fructose 6-phosphate + Orthophosphate (R00762, EC 3.1.3.11). Catalysed by fructose-1,6-bisphosphatase II / sedoheptulose-1,7-bisphosphatase: glpX (ACFFDA_20965).
7) D-Fructose 6-phosphate + D-Glyceraldehyde 3-phosphate <=> D-Erythrose 4-phosphate + D-Xylulose 5-phosphate (R01067, EC 2.2.1.1). Catalysed by transketolase: tkt (ACFFDA_15465).
8) D-Erythrose 4-phosphate + Glycerone phosphate => Sedoheptulose 1,7-bisphosphate. Reaction R01829.
9) From the product of step 7: D-Erythrose 4-phosphate + D-Fructose 6-phosphate => Sedoheptulose 7-phosphate + D-Glyceraldehyde 3-phosphate. Sedoheptulose 7-phosphate + D-Glyceraldehyde 3-phosphate <=> D-Erythrose 4-phosphate + D-Fructose 6-phosphate (R08575, EC 2.2.1.2). Catalysed by transaldolase: fsa (ACFFDA_15075).
10) From the product of step 8: Sedoheptulose 1,7-bisphosphate => Sedoheptulose 7-phosphate. Sedoheptulose 1,7-bisphosphate + H2O <=> Sedoheptulose 7-phosphate + Orthophosphate (R01845, EC 3.1.3.11, 3.1.3.37). Catalysed by fructose-1,6-bisphosphatase II / sedoheptulose-1,7-bisphosphatase: glpX.
11) Sedoheptulose 7-phosphate + D-Glyceraldehyde 3-phosphate <=> D-Ribose 5-phosphate + D-Xylulose 5-phosphate (R01641, EC 2.2.1.1). Catalysed by transketolase: tkt.
12) D-Ribose 5-phosphate <=> D-Ribulose 5-phosphate (R01056, EC 5.3.1.6). Catalysed by ribose 5-phosphate isomerase B: rpiB (ACFFDA_13490).
13) From the product of step 11: D-Xylulose 5-phosphate => D-Ribulose 5-phosphate. Reaction R01529.
14) D-Ribulose 5-phosphate => D-Ribulose 1,5-bisphosphate. Reaction R01523.

## Further reactions
  Oxaloacetate => (S)-Malate. (S)-Malate + NAD+ <=> Oxaloacetate + NADH + H+ (R00342, EC 1.1.1.37). Catalysed by malate dehydrogenase: mdh (ACFFDA_18460).
  Pyruvate => Phosphoenolpyruvate. ATP + Pyruvate + Orthophosphate <=> AMP + Phosphoenolpyruvate + Diphosphate (R00206, EC 2.7.9.1). Catalysed by pyruvate, orthophosphate dikinase: ppdK (ACFFDA_13735).

## Modules complete in this genome
  CAM (Crassulacean acid metabolism), light (M00169)
